AGORA2 Roseburia nov ERR1022344: NAD metabolism
Organism: Roseburia nov ERR1022344
11 reactions and 8 genes.

1. NAD Kinase (NADK), EC 2.7.1.23
   ATP + Nicotinamide adenine dinucleotide => ADP + proton + Nicotinamide adenine dinucleotide phosphate  (cytosol)
   Genes: ERR1022344.contigs.RAST.CDS.2067

2. NAD kinase (dTTP) (NADK2), EC 2.7.1.23
   dTTP + Nicotinamide adenine dinucleotide => dTDP + proton + Nicotinamide adenine dinucleotide phosphate  (cytosol)
   Genes: ERR1022344.contigs.RAST.CDS.2067

3. Purine-Nucleoside Phosphorylase (PNP), EC 2.4.2.-, 2.4.2.1
   hydrogenphosphate + N-Ribosylnicotinamide <=> proton + Nicotinamide + alpha-D-Ribose 1-phosphate  (cytosol)
   Genes: ERR1022344.contigs.RAST.CDS.572

4. nicotinamidase (NNAM), EC 3.5.1.19
   Water + Nicotinamide => Nicotinate + Ammonium  (cytosol)
   Genes: ERR1022344.contigs.RAST.CDS.1000

5. NAPRTase (NAPRT), EC 2.4.2.11
   proton + Nicotinate + 5-Phospho-alpha-D-ribose 1-diphosphate => Nicotinate D-ribonucleotide + Diphosphate  (cytosol)
   Genes: ERR1022344.contigs.RAST.CDS.148

6. Nicotinate-Nucleotide Adenylyltransferase (NNATr), EC 2.7.7.1, 2.7.7.18
   ATP + proton + Nicotinate D-ribonucleotide => Deamino-NAD+ + Diphosphate  (cytosol)
   Genes: ERR1022344.contigs.RAST.CDS.1621

7. NAD synthase (nh3) (NADS1), EC 6.3.1.5, 6.3.5.1
   ATP + Deamino-NAD+ + Ammonium => AMP + proton + Nicotinamide adenine dinucleotide + Diphosphate  (cytosol)
   Genes: ERR1022344.contigs.RAST.CDS.1360

8. NAD Synthase (Glutamine-Hydrolysing) (NADS2), EC 6.3.5.1
   ATP + Deamino-NAD+ + L-glutamine + Water => AMP + L-glutamate + proton + Nicotinamide adenine dinucleotide + Diphosphate  (cytosol)
   Genes: ERR1022344.contigs.RAST.CDS.1360

9. Nicotinate-nucleotide dimethylbenzimidazole phosphoribosyltransferase (NNDMBRT), EC 2.4.2.21
   5,6-Dimethylbenzimidazole + Nicotinate D-ribonucleotide => N1-(5-Phospho-alpha-D-ribosyl)-5,6-dimethylbenzimidazole + proton + Nicotinate  (cytosol)
   Genes: ERR1022344.contigs.RAST.CDS.294

10. nucleotide phosphatase (NP1_r), EC 2.4.2.1
   proton + Nicotinate + alpha-D-Ribose 1-phosphate <=> Nicotinate D-ribonucleoside + hydrogenphosphate  (cytosol)
   Genes: ERR1022344.contigs.RAST.CDS.572

11. Nicotinate D-Ribonucleotide Phosphohydrolase (NT5C), EC 3.1.3.-, 3.1.3.5
   Water + Nicotinate D-ribonucleotide => Nicotinate D-ribonucleoside + hydrogenphosphate  (cytosol)
   Genes: ERR1022344.contigs.RAST.CDS.1824